# Cardiolipin Biosynthesis CL(i-13:0/i-18:0/a-17:0/i-12:0) (SMP0058900, PW059833)

Organism: Homo sapiens
Category: Disease

## Steps
1. NADH + Dihydroxyacetone phosphate + Hydrogen Ion => NAD + Glycerol 3-phosphate; catalyst: Glycerol-3-phosphate dehydrogenase [NAD(+)], cytoplasmic (GPD1)
2. Isotridecanoyl-CoA + Glycerol 3-phosphate => Coenzyme A + LPA(i-13:0/0:0); catalyst: Glycerol-3-phosphate acyltransferase 1, mitochondrial (GPAM)
3. LPA(i-13:0/0:0) + Isooctadecanoyl-CoA => Coenzyme A + PA(i-13:0/i-18:0); catalyst: 1-acyl-sn-glycerol-3-phosphate acyltransferase epsilon (AGPAT5)
4. Cytidine triphosphate + PA(i-13:0/i-18:0) => CDP-DG(i-13:0/i-18:0) + Pyrophosphate; catalyst: Phosphatidate cytidylyltransferase 2 (CDS2); EC 2.7.7.41
5. CDP-DG(i-13:0/i-18:0) + Glycerol 3-phosphate => Cytidine monophosphate + PGP(i-13:0/i-18:0); catalyst: CDP-diacylglycerol--glycerol-3-phosphate 3-phosphatidyltransferase, mitochondrial (PGS1); EC 2.7.8.5
6. PGP(i-13:0/i-18:0) + Water => PG(i-13:0/i-18:0) + Phosphate; catalyst: Phosphatidylglycerophosphatase and protein-tyrosine phosphatase 1 (PTPMT1)
7. PG(i-13:0/i-18:0) + CDP-DG(a-17:0/i-12:0) => Cytidine monophosphate + CL(i-13:0/i-18:0/a-17:0/i-12:0); catalyst: Cardiolipin synthase (CRLS1)

## Linked pathways
Glycolysis via Dihydroxyacetone phosphate

## Proteins
Phosphatidate cytidylyltransferase 2 (CDS2, O95674); Cardiolipin synthase (CRLS1, Q9UJA2); CDP-diacylglycerol--glycerol-3-phosphate 3-phosphatidyltransferase, mitochondrial (PGS1, Q32NB8); Glycerol-3-phosphate acyltransferase 1, mitochondrial (GPAM, Q9HCL2); Glycerol-3-phosphate dehydrogenase [NAD(+)], cytoplasmic (GPD1, P21695); Phosphatidylglycerophosphatase and protein-tyrosine phosphatase 1 (PTPMT1, Q8WUK0); 1-acyl-sn-glycerol-3-phosphate acyltransferase epsilon (AGPAT5, Q9NUQ2)

## Metabolites
CDP-DG(a-17:0/i-12:0); CDP-DG(i-13:0/i-18:0); CL(i-13:0/i-18:0/a-17:0/i-12:0); Coenzyme A; Cytidine monophosphate; Cytidine triphosphate; Dihydroxyacetone phosphate; Glycerol 3-phosphate; Hydrogen Ion; Isooctadecanoyl-CoA; Isotridecanoyl-CoA; LPA(i-13:0/0:0); NAD; NADH; PA(i-13:0/i-18:0); PG(i-13:0/i-18:0); PGP(i-13:0/i-18:0); Phosphate; Pyrophosphate; Water

## Description
Cardiolipin (CL) is an important component of the inner mitochondrial membrane where it constitutes about 20% of the total lipid composition. It is essential for the optimal function of numerous enzymes that are involved in mitochondrial energy metabolism. (Wikipedia) Cardiolipin biosynthesis occurs mainly in the mitochondria, but there also exists an alternative synthesis route for CDP-diacylglycerol that takes place in the endoplasmic reticulum. This second route may supplement this pathway. All membrane-localized enzymes are coloured dark green in the image. First, dihydroxyacetone phosphate (or glycerone phosphate) from glycolysis is used by the cytosolic enzyme glycerol-3-phosphate dehydrogenase [NAD(+)] to synthesize sn-glycerol 3-phosphate. Second, the mitochondrial outer membrane enzyme glycerol-3-phosphate acyltransferase esterifies an acyl-group to the sn-1 position of sn-glycerol 3-phosphate to form 1-acyl-sn-glycerol 3-phosphate (lysophosphatidic acid or LPA). Third, the enzyme 1-acyl-sn-glycerol-3-phosphate acyltransferase converts LPA into phosphatidic acid (PA or 1,2-diacyl-sn-glycerol 3-phosphate) by esterifying an acyl-group to the sn-2 position of the glycerol backbone. PA is then transferred to the inner mitochondrial membrane to continue cardiolipin synthesis. Fourth, magnesium-dependent phosphatidate cytidylyltransferase catalyzes the conversion of PA into CDP-diacylglycerol. Fifth, CDP-diacylglycerol--glycerol-3-phosphate 3-phosphatidyltransferase synthesizes phosphatidylglycerophosphate (PGP). Sixth, phosphatidylglycerophosphatase and protein-tyrosine phosphatase dephosphorylates PGP to form phosphatidylglycerol (PG). Last, cardiolipin synthase catalyzes the synthesis of cardiolipin by transferring a phosphatidyl group from a second CDP-diacylglycerol to PG. It requires a divalent metal cation cofactor. Newly synthesized cardiolipins undergo remodeling, a process carried out by the enzyme tafazzin. A mutated tafazzin gene disrupts this post-synthetic remodeling and causes Barth syndrome (BTHS), an X-linked human disease (PMID: 16973164). BTHS patients seem to lack acyl specificity and consequently, many potential cardiolipin species can exist (PMID: 16226238).

## References
PMID 16678169, PMID 21173190, PMID 22409430, PMID 18238778, PMID 16460752, PMID 24549054, PMID 7772607, PMID 14702039, PMID 17974005